1950698.0 (lanl/friendlyNets): Pentose and glucuronate interconversions
Organism: Bacteroidales bacterium UBA6428
13 reactions and 12 genes.
The model file names no subsystems; reactions are grouped by the subsystem or pathway that their identifiers have in BiGG, VMH, KEGG or MetaCyc, so a group may be only a fragment of its pathway.

reaction | equation | compartment | EC | gene rule | PMID
UDP-glucose:NAD+ 6-oxidoreductase | UDP-glucose + H2O + 2 NAD <-> UDPglucuronate + 2 NADH + 3 H+ | cytosol | 1.1.1.22 | MDA3822445.1 or MDA3821764.1 | -
ATP:D-ribulose 5-phosphotransferase | D-Ribulose + ATP -> ADP + H+ + D-Ribulose5-phosphate | cytosol | 2.7.1.16, 2.7.1.47 | MDA3823622.1 | -
5-Dehydro-4-deoxy-D-glucuronate ketol-isomerase | 5-Dehydro-4-deoxy-D-glucuronate <-> 2,5-Diketo-3-deoxy-D-gluconate | cytosol | 5.3.1.17 | MDA3823512.1 | -
2-Dehydro-3-deoxy-D-gluconate:NAD+ 5-oxidoreductase | 2-keto-3-deoxygluconate + NAD <-> NADH + H+ + 2,5-Diketo-3-deoxy-D-gluconate | cytosol | 1.1.1.125, 1.1.1.127 | MDA3824285.1 | -
L-Arabinose aldose-ketose-isomerase | L-Arabinose <-> L-Ribulose | cytosol | 5.3.1.4 | MDA3823620.1 | -
ATP:L-ribulose 5-phosphotransferase | ATP + L-Ribulose -> ADP + H+ + L-ribulose-5-phosphate | cytosol | 2.7.1.16 | MDA3823622.1 | -
L-ribulose-5-phosphate 4-epimerase | L-ribulose-5-phosphate <-> D-Xylulose5-phosphate | cytosol | 5.1.3.4 | MDA3823621.1 | -
D-Galacturonate aldose-ketose-isomerase | D-Galacturonate <-> D-Tagaturonate | cytosol | 5.3.1.12 | MDA3822598.1 | -
D-Galacturonate aldose-ketose-isomerase | galacturonate <-> D-Tagaturonate | cytosol | 5.3.1.12 | MDA3822598.1 | -
ATP:L-xylulose 1-phosphotransferase | L-Lyxulose + ATP -> L-Xylulose 1-phosphate + ADP + H+ | cytosol | 2.7.1.5 | MDA3823404.1 | -
D-Mannonate:NAD+ 5-oxidoreductase | D-Mannonate + NAD <-> D-Fructuronate + NADH + H+ | cytosol | 1.1.1.57 | MDA3822601.1 or MDA3823148.1 | -
D-glucuronate aldose-ketose-isomerase | Glucuronate <-> D-Fructuronate | cytosol | 5.3.1.12 | MDA3822598.1 | -
L-lyxose aldose-ketose-isomerase | L-Lyxulose <-> L-Lyxose | cytosol | 5.3.1.- | MDA3823335.1 | -

Genes: MDA3822445.1, MDA3821764.1, MDA3823621.1, MDA3823622.1, MDA3823512.1, MDA3823620.1, MDA3824285.1, MDA3822598.1, MDA3823404.1, MDA3822601.1, MDA3823148.1, MDA3823335.1